Glycerolipid metabolism in Methanosarcina sp. MTP4
Subsystem of KBase model GCF_000970045.1, a genome-scale metabolic model of Methanosarcina sp. MTP4. It holds 3 reactions and 3 genes.
The model file names no subsystems; reactions are grouped by the subsystem or pathway that their identifiers have in BiGG, VMH, KEGG or MetaCyc, so a group may be only a fragment of its pathway.

1. glycerol:NAD+ 2-oxidoreductase, EC 1.1.1.6
   NAD + Glycerol ⇌ NADH + H+ + Glycerone  (cytosol)
   Genes: MSMTP_RS15755 and MSMTP_RS12140
   KEGG R01034

2. D-Glyceraldehyde:NAD+ oxidoreductase, EC 1.2.1.3
   H2O + NAD + D-Glyceraldehyde → NADH + 2 H+ + Glycerate  (cytosol)
   Genes: MSMTP_RS07945
   KEGG R01752

3. ATP:glycerol 3-phosphotransferase, EC 2.7.1.30
   ATP + Glycerol → ADP + H+ + Glycerol-3-phosphate  (cytosol)
   KEGG R00847

Genes: MSMTP_RS15755, MSMTP_RS12140, MSMTP_RS07945